AGORA2 Streptococcus agalactiae GB00679: Glutamate metabolism
Organism: Streptococcus agalactiae GB00679
5 reactions and 5 genes.

reaction | equation | compartment | EC | gene rule | PMID
ALATA_L: L-Alanine Transaminase | 2-Oxoglutarate + L-alanine <-> L-glutamate + Pyruvate | cytosol | 2.6.1.2 | 1154930.3.204.peg | -
G1PT: ATP:L-glutamate 1-phosphotransferase | ATP + L-glutamate + H+ <-> ADP + L-Glutamyl 1-phosphate | cytosol | - | SAG0339_RS112165 or WP_001096756.1 | -
GLNS: Glutamine Synthetase | ATP + L-glutamate + Ammonium -> ADP + L-glutamine + H+ + phosphate | cytosol | 6.3.1.2 | 1154930.3.1690_18.peg | -
GLUR: glutamate racemase | D-Glutamate <-> L-glutamate | cytosol | 5.1.1.3 | 1154930.3.1102.peg | -
P5CD: 1-pyrroline-5-carboxylate dehydrogenase | 1-Pyrroline-5-carboxylate + 2 H2O + NAD+ -> L-glutamate + H+ + NADH | cytosol | 1.5.1.12 | - | -